Thiamine metabolism in an organism or community that the file does not name
Subsystem of SRR9274595.asm1 (Gibbons-Lab/2021_microbiome_course_data), a genome-scale metabolic model of an organism or community that the file does not name. It holds 4 reactions and 2 genes.
The model file names no subsystems; reactions are grouped by the subsystem or pathway that their identifiers have in BiGG, VMH, KEGG or MetaCyc, so a group may be only a fragment of its pathway.

1. 4 amino 5 hydroxymethyl 2 methylpyrimidine synthetase (AHMMPS)
   5-amino-1-(5-phospho-D-ribosyl)imidazole + 2 H+ → 4-Amino-5-hydroxymethyl-2-methylpyrimidine + Glycolaldehyde + Phosphate  (cytosol)
   Genes: k141_26_145

2. Thiamin phosphatase (THMP), EC 3.1.3.2
   H2O + Thiamin monophosphate → Phosphate + Thiamin  (cytosol)

3. Thiaminase (TMN), EC 3.5.99.2
   H2O + Thiamin → 4-Amino-5-hydroxymethyl-2-methylpyrimidine + 4-Methyl-5-(2-hydroxyethyl)-thiazole + H+  (cytosol)

4. Thiazole synthesis from xylulose (THZSN_1)
   L-Cysteine + 1-deoxy-D-xylulose + Oxidized ferredoxin + L-Tyrosine → 4-Hydroxy-benzyl alcohol + 4-Methyl-5-(2-hydroxyethyl)-thiazole + CO2 + Reduced ferredoxin + H2O + 2 H+ + Ammonium + Pyruvate  (cytosol)
   Genes: k141_35_34